blankName (saracardoso/Metabolic_Models): Bile acid biosynthesis (part 2 of 2)
Organism: Homo sapiens
230 reactions and 97 genes.

reaction | equation | compartment | EC | gene rule | PMID
MAR01693 | 3alpha,7alpha-dihydroxy-5beta-cholestan-26-al + NADPH + O2 → 3alpha,7alpha-dihydroxy-5beta-cholestanate + H2O + NADP+ | mitochondria | 1.14.13.15 | CYP27A1 | 1708392, 9660774
MAR02891: RE1807M | 3alpha,7alpha-dihydroxy-5beta-cholestan-26-al + H2O + NADP+ ⇌ 3alpha,7alpha-dihydroxy-5beta-cholestanate + 2 H+ + NADPH | mitochondria | 1.14.13.67 | CYP27A1 | 9660774
MAR01567: 5-Beta-Cytochrome P450, Family 27, Subfamily A, Polypeptide 1 | 5beta-cholestane-3alpha,7alpha,26-triol + H+ + NADPH + O2 → 3alpha,7alpha-dihydroxy-5beta-cholestan-26-al + 2 H2O + NADP+ | mitochondria | 1.14.13.15 | CYP27A1 | - Closed in the default model.
MAR02885: RE1804M | 5beta-cholestane-3alpha,7alpha,26-triol + NAD+ → 3alpha,7alpha-dihydroxy-5beta-cholestan-26-al + H+ + NADH | mitochondria | 1.5.3.11 | CYP27A1 | 9660774 Closed in the default model.
MAR01687 | 5beta-cholestane-3alpha,7alpha-diol + H+ + NADPH + O2 → 5beta-cholestane-3alpha,7alpha,27-triol + H2O + NADP+ | mitochondria | 1.14.15.15 | CYP27A1 | 11454857 Closed in the default model.
MAR01689 | 5beta-cholestane-3alpha,7alpha,27-triol + NAD+ → 3alpha,7alpha-dihydroxy-5beta-cholestan-27-al + H+ + NADH | mitochondria | 1.14.15.15 | CYP27A1 | 9660774 Closed in the default model.
MAR01691 | 3alpha,7alpha-dihydroxy-5beta-cholestan-27-al + H2O + NADP+ → 3alpha,7alpha-dihydroxy-5beta-cholestanate + 2 H+ + NADPH | mitochondria | 1.14.13.15 | CYP27A1 | 9660774 Closed in the default model.
MAR01699 | 3alpha,7alpha-dihydroxy-5beta-cholestanate + ATP + CoA → 25(R)DHCA-CoA + AMP + PPi | endoplasmic reticulum | 6.2.1.28, 6.2.1.7 | SLC27A5 or SLC27A2 | 10198260, 12543708, 3183523 Closed in the default model.
MAR01700 | 3alpha,7alpha-dihydroxy-5beta-cholestanate + ATP + CoA → 25(R)DHCA-CoA + AMP + PPi | peroxisome | 6.2.1.28, 6.2.1.7 | SLC27A5 or SLC27A2 | 10198260, 12543708, 3183523 Closed in the default model.
MAR01703 | 25(R)DHCA-CoA → 25(S)DHCA-CoA | peroxisome | 5.1.99.4 | AMACR | 7649182, 11060344, 10655068 Closed in the default model.
MAR01704 | 25(S)DHCA-CoA + O2 → 3alpha,7alpha-dihydroxy-5beta-cholest-24-enoyl-CoA + H2O2 | peroxisome | 1.17.99.3 | ACOX2 | 8943006, 8387517 Closed in the default model.
MAR01706 | 3alpha,7alpha-dihydroxy-5beta-cholest-24-enoyl-CoA + H2O → (24R,25R)3alpha,7alpha,24-trihydroxy-5beta-cholestanoyl-CoA | peroxisome | 4.2.1.107 | ACAA1 and EHHADH and HSD17B4 | 8902629 Closed in the default model.
MAR01708 | (24R,25R)3alpha,7alpha,24-trihydroxy-5beta-cholestanoyl-CoA + NAD+ → 3alpha,7alpha-dihydroxy-24-oxo-5beta-cholestanoyl coa + H+ + NADH | peroxisome | 4.2.1.107 | ACAA1 and EHHADH and HSD17B4 | 8902629 Closed in the default model.
MAR01710 | 3alpha,7alpha-dihydroxy-24-oxo-5beta-cholestanoyl coa + CoA → chenodeoxycholoyl-CoA + propanoyl-CoA | peroxisome | 2.3.1.176, 2.3.1.154 | ACAA1 or SCP2 or MYO5B | 1703300, 10706581 Closed in the default model.
MAR01720 | chenodeoxycholoyl-CoA + taurine → CoA + taurochenodeoxycholate | peroxisome | 2.3.1.65 | BAAT | 12810727, 6884990
MAR00085: Bile Acid Coenzyme A: Amino Acid N-Acyltransferase | chenodeoxycholoyl-CoA + glycine → CoA + glycochenodeoxycholate | peroxisome | 2.3.1.65 | BAAT | - Closed in the default model.
MAR01456: Hydroxysteroid (17-Beta) Dehydrogenase 4 | (24R,25R)3alpha,7alpha,24-trihydroxy-5beta-cholestanoyl-CoA + 2 H+ + 2 NADPH + O2 → 3alpha,7alpha-dihydroxy-5beta-cholest-24-enoyl-CoA + 3 H2O + 2 NADP+ | peroxisome | - | HSD17B4 | - Closed in the default model.
MAR00059: Acyl-Coenzyme A Oxidase 2, Branched Chain | 3alpha,7alpha-dihydroxy-5beta-cholest-24-enoyl-CoA + FADH2 + 0.5 O2 → (24R,25R)3alpha,7alpha,24-trihydroxy-5beta-cholestanoyl-CoA + FAD | peroxisome | 1.3.3.6 | ACOX2 | 11181649 Closed in the default model.
MAR01711: Peroxisomal Thiolase 2 | 7 3alpha,7alpha-dihydroxy-5beta-cholest-24-enoyl-CoA + 3 CO2 + 8 CoA + 2 H2O → 8 propanoyl-CoA + 7 Chenodeoxyglycocholoyl Coenzyme A | peroxisome | 2.7.7.4 | SCP2 | 1703300
MAR00084: Bile Acid Coenzyme A: Amino Acid N-Acyltransferase | glycine + Chenodeoxyglycocholoyl Coenzyme A → CoA + glycochenodeoxycholate | peroxisome | 2.3.1.65 | BAAT | -
MAR00069: Alpha-Methylacyl Coenzyme A Racemase (Reductase) | 25(R)DHCA-CoA + 0.5 O2 → 3alpha,7alpha-dihydroxy-5beta-cholest-24-enoyl-CoA + H2O | peroxisome | 5.1.99.4 | AMACR | -
MAR02953: Propionyl Coenzyme A C2-Trimethyltridecanoyltransferase | 25(R)DHCA-CoA + CoA + O2 → chenodeoxycholoyl-CoA + H2O + propanoyl-CoA | peroxisome | 2.3.1.154 | SCP2 | 10706581
MAR01727 | AMP + chenodeoxycholoyl-CoA + PPi → ATP + chenodiol + CoA | endoplasmic reticulum | 6.2.1.7 | SLC27A5 or SLC27A2 | 10749848, 10884298, 15026425, 438652, 6173037 Closed in the default model.
MAR01735 | cholesterol + H+ + NADPH + O2 → 24-hydroxycholesterol + H2O + NADP+ | cytosol | 1.14.13.98 | CYP46A1 | 14640697, 10377398
MAR01737 | 24-hydroxycholesterol + H+ + NADPH + O2 → cholest-5-ene-3beta,7alpha,24(S)-triol + H2O + NADP+ | cytosol | 1.14.13.99 | CYP39A1 | 10748047 Closed in the default model.
MAR01738 | cholest-5-ene-3beta,7alpha,24(S)-triol + NAD+ → 4-cholesten-7alpha,24(S)-diol-3-one + H+ + NADH | cytosol | 1.1.1.181 | HSD3B7 | 12679481, 11067870 Closed in the default model.
MAR01739 | 4-cholesten-7alpha,24(S)-diol-3-one + H+ + NADPH + O2 → 4-cholesten-7alpha,12alpha,24(S)-triol-3-one + H2O + NADP+ | cytosol | 1.14.13.95 | CYP8B1 | 10051404 Closed in the default model.
MAR01740 | 4-cholesten-7alpha,12alpha,24(S)-triol-3-one + H+ + NADPH → 5beta-cholestan-7alpha,12alpha,24(S)-triol-3-one + NADP+ | cytosol | 1.3.1.3 | AKR1D1 | 7508385 Closed in the default model.
MAR01742 | 5beta-cholestan-7alpha,12alpha,24(S)-triol-3-one + H+ + NADPH → 5beta-cholestan-3alpha,7alpha,12alpha,24(S)-tetrol + NADP+ | cytosol | 1.1.1.50 | AKR1C4 | 11158055 Closed in the default model.
MAR01741 | 4-cholesten-7alpha,24(S)-diol-3-one + H+ + NADPH → 5beta-cholestan-7alpha,24(S)-diol-3-one + NADP+ | cytosol | 1.3.1.3 | AKR1D1 | 7508385 Closed in the default model.
MAR01743 | 5beta-cholestan-7alpha,24(S)-diol-3-one + H+ + NADPH → 5beta-cholestan-3alpha,7alpha,24(S)-triol + NADP+ | cytosol | 1.1.1.50 | AKR1C4 | 11158055 Closed in the default model.
MAR01746 | 5beta-cholestan-3alpha,7alpha,12alpha,24(S)-tetrol + H+ + NADPH + O2 → 5beta-cholestan-3alpha,7alpha,12alpha,24(S),27-pentol + H2O + NADP+ | mitochondria | 1.14.13.15 | CYP27A1 | 1708392, 2019602, 9660774 Closed in the default model.
MAR01748 | 5beta-cholestan-3alpha,7alpha,12alpha,24(S),27-pentol + H+ + NADPH + O2 → 3alpha,7alpha,12alpha,24(S)-tetrahydroxy-5beta-cholestan-27-al + 2 H2O + NADP+ | mitochondria | 1.14.13.15 | CYP27A1 | 1708392, 9660774 Closed in the default model.
MAR01750 | 3alpha,7alpha,12alpha,24(S)-tetrahydroxy-5beta-cholestan-27-al + NADPH + O2 → H2O + NADP+ + tetraHCA | mitochondria | 1.14.13.15 | CYP27A1 | 1708392, 9660774 Closed in the default model.
MAR01747 | 5beta-cholestan-3alpha,7alpha,24(S)-triol + H+ + NADPH + O2 → 5beta-cholestan-3alpha,7alpha,24(S),27-tetrol + H2O + NADP+ | mitochondria | 1.14.13.15 | CYP27A1 | 1708392, 2019602, 9660774 Closed in the default model.
MAR01749 | 5beta-cholestan-3alpha,7alpha,24(S),27-tetrol + H+ + NADPH + O2 → 3alpha,7alpha,24(S)-trihydroxy-5beta-cholestan-27-al + 2 H2O + NADP+ | mitochondria | 1.14.13.15 | CYP27A1 | 1708392, 9660774 Closed in the default model.
MAR01751 | 3alpha,7alpha,24(S)-trihydroxy-5beta-cholestan-27-al + NADPH + O2 → 3,7,24THCA + H2O + NADP+ | mitochondria | 1.14.13.15 | CYP27A1 | 1708392, 9660774 Closed in the default model.
MAR01754 | ATP + CoA + tetraHCA → 25(R)TetraHCA-CoA + AMP + PPi | cytosol | 6.2.1.7 | SLC27A5 or SLC27A2 | 10479480, 10749848, 11980911 Closed in the default model.
MAR01756 | 3,7,24THCA + ATP + CoA → 3,7,24THCA-CoA + AMP + PPi | cytosol | 6.2.1.7 | SLC27A5 or SLC27A2 | 10479480, 10749848, 11980911 Closed in the default model.
MAR01760 | 25(R)TetraHCA-CoA → (24R,25R)3alpha,7alpha,12alpha,24-tetrahydroxy-5beta-cholestanoyl-CoA | peroxisome | 5.1.99.4 | AMACR | 7649182, 11060344, 10655068 Closed in the default model.
MAR01761 | 3,7,24THCA-CoA → (24R,25R)3alpha,7alpha,24-trihydroxy-5beta-cholestanoyl-CoA | peroxisome | 5.1.99.4 | AMACR | 7649182, 11060344, 10655068 Closed in the default model.
MAR01762 | cholesterol + H+ + NADPH + O2 → 27-hydroxycholesterol + H2O + NADP+ | mitochondria | 1.14.13.15 | CYP27A1 | 1708392 Closed in the default model.
MAR01765 | 27-hydroxycholesterol + H+ + NADPH + O2 → cholest-5-ene-3beta,7alpha,27-triol + H2O + NADP+ | cytosol | 1.14.13.100 | CYP7B1 | 10588945 Closed in the default model.
MAR01766 | cholest-5-ene-3beta,7alpha,27-triol + NAD+ → 4-cholesten-7alpha,27-diol-3-one + H+ + NADH | cytosol | 1.1.1.181 | HSD3B7 | 12679481, 11067870 Closed in the default model.
MAR01767 | 4-cholesten-7alpha,27-diol-3-one + H+ + NADPH + O2 → 4-cholesten-7alpha,12alpha,27-triol-3-one + H2O + NADP+ | cytosol | 1.14.13.95 | CYP8B1 | 10051404 Closed in the default model.
MAR01768 | 4-cholesten-7alpha,12alpha,27-triol-3-one + H+ + NADPH → 5beta-cholestan-7alpha,12alpha,27-triol-3-one + NADP+ | cytosol | 1.3.1.3 | AKR1D1 | 7508385 Closed in the default model.
MAR01770 | 5beta-cholestan-7alpha,12alpha,27-triol-3-one + H+ + NADPH → 5beta-cholestane-3alpha,7alpha,12alpha,26-tetrol + NADP+ | cytosol | 1.1.1.50 | AKR1C4 | 11158055 Closed in the default model.
MAR01769 | 4-cholesten-7alpha,27-diol-3-one + H+ + NADPH → 5beta-cholestan-7alpha,27-diol-3-one + NADP+ | cytosol | 1.3.1.3 | AKR1D1 | 7508385 Closed in the default model.
MAR01771 | 5beta-cholestan-7alpha,27-diol-3-one + H+ + NADPH → 5beta-cholestane-3alpha,7alpha,26-triol + NADP+ | cytosol | 1.1.1.50 | AKR1C4 | 11158055 Closed in the default model.
MAR01776 | cholesterol + H+ + NADPH + O2 → 25-hydroxycholesterol + H2O + NADP+ | endoplasmic reticulum | 1.14.99.38 | CH25H | 9852097
MAR01777 | 25-hydroxycholesterol + H+ + NADPH + O2 → cholest-5-ene-3beta,7alpha,25-triol + H2O + NADP+ | endoplasmic reticulum | 1.14.13.100 | CYP7B1 | 10588945 Closed in the default model.
MAR02184: Cholest-5-Ene-3Beta, 7Alpha-Diol:NAD+ 3-Oxidoreductase Bile Acid Biosynthesis | 25-hydroxycholesterol + NADP+ → 7alpha-hydroxycholest-4-en-3-one + H+ + NADPH | endoplasmic reticulum | 1.1.1.181 | HSD3B7 | 12679481 Closed in the default model.
MAR01781 | cholesterol + H+ + NADPH + O2 → 20-hydroxycholesterol + H2O + NADP+ | endoplasmic reticulum | 1.14.99.38 | CH25H | 9852097 Closed in the default model.
MAR01783 | 20-hydroxycholesterol + NAD+ → 7alpha-hydroxycholest-4-en-3-one + H+ + NADH | endoplasmic reticulum | 1.1.1.145, 5.3.3.1 | HSD3B1 or HSD3B2 | 11067870, 11454857, 10599696, 1401999 Closed in the default model.
MAR01784 | cholesterol + H+ + NADPH + O2 → 26-hydroxycholesterol + H2O + NADP+ | mitochondria | 1.14.99.38 | CH25H | 9852097 Closed in the default model.
MAR03259: RE2814M | 26-hydroxycholesterol + NAD+ → H+ + NADH + 7alpha-hydroxycholest-4-en-3-one | mitochondria | 3.5.1.14 | - | - Closed in the default model.
MAR01785 | cholesterol + H+ + NADPH + O2 → 26-hydroxycholesterol + H2O + NADP+ | endoplasmic reticulum | 1.14.99.38 | CH25H | 9852097 Closed in the default model.
MAR01787 | 26-hydroxycholesterol + NAD+ → 7alpha-hydroxycholest-4-en-3-one + H+ + NADH | endoplasmic reticulum | - | - | - Closed in the default model.
MAR01574: Oxysterol 7Alpha-Hydroxylase | 26-hydroxycholesterol + H+ + NADPH + O2 → H2O + NADP+ + cholest-5-ene-3beta,7alpha,27-triol | endoplasmic reticulum | - | CYP7B1 | - Closed in the default model.
MAR01786 | cholesterol + H+ + NADPH + O2 → 26-hydroxycholesterol + H2O + NADP+ | cytosol | 1.14.99.38 | CH25H | 9852097
MAR01797 | 26-hydroxycholesterol + H+ + NADPH + O2 → cholest-5-ene-3beta,7alpha,27-triol + H2O + NADP+ | cytosol | 1.14.13.- | CYP2E1 or CYP27A1 | 11181760, 11067870, 11454857 Closed in the default model.
MAR01802 | 5beta-cholestan-3alpha,7alpha,12alpha-triol + H+ + NADPH + O2 → 5beta-cholestane-3alpha,7alpha,12alpha,27-tetraol + H2O + NADP+ | mitochondria | 1.14.13.- | CYP2E1 or CYP27A1 | 9660774, 9660774, 9210654 Closed in the default model.
MAR01810 | 5beta-cholestan-3alpha,7alpha,12alpha-triol + H+ + NADPH + O2 → 5beta-cholestane-3alpha,7alpha,12alpha,25-tetrol + H2O + NADP+ | endoplasmic reticulum | 1.14.13.67 | CYP3A4 | 11454857, 9931427, 10706592 Closed in the default model.
MAR01811 | 5beta-cholestane-3alpha,7alpha,12alpha,25-tetrol + H+ + NADPH + O2 → 5beta-cholestane-3alpha,7alpha,12alpha,24s,25-pentol + H2O + NADP+ | endoplasmic reticulum | 1.14.13.15 | CYP27A1 | 11454857 Closed in the default model.
MAR01813 | 3alpha,7alpha,12alpha,25-tetrahydroxy-5beta-cholestane-24-one + H+ + NADPH → 5beta-cholestane-3alpha,7alpha,12alpha,24s,25-pentol + NADP+ | endoplasmic reticulum | 1.1.1.- | HSD17B14 or HSD3B7 or DHRS2 or HTATIP2 or RDH10 or MDH1B or RDH12 or CBR4 or CTBP1 or RDH13 or BDH2 or HSD11B1L or SDR9C7 or SDR16C5 or HSD11B2 or SDR42E2 or SDR42E1 or WWOX or AKR1C1 or ADH5 or AKR1B10 or HSD17B11 or AKR1C4 or HSD17B8 or AKR1B15 or RDH14 | 9931427, 10706592 Closed in the default model.
MAR01831 | cholate + H2O + NADP+ → 3alpha,12alpha-dihydroxy-5beta-cholanate + H+ + NADPH + O2 | endoplasmic reticulum | 1.14.13.17 | CYP7A1 | 12393855, 11344576 Closed in the default model.
MAR01833 | 3alpha,12alpha-dihydroxy-5beta-cholanate + ATP + CoA → AMP + deoxycholoyl-CoA + PPi | endoplasmic reticulum | 6.2.1.7 | SLC27A5 or SLC27A2 | 6639941 Closed in the default model.
MAR12188: UDP-Glucuronosyltransferase (UGT) ER (deoxycholic acid) | 3alpha,12alpha-dihydroxy-5beta-cholanate + UDP-glucuronate → UDP + Deoxycholic acid-24glucuronide, CDA-24G | endoplasmic reticulum | 2.4.1.17 | UGT2B7 or UGT2A1 | 23756265, 21995321 Closed in the default model.
MAR12192: UDP-Glucuronosyltransferase (UGT) ER (deoxycholic acid) | 3alpha,12alpha-dihydroxy-5beta-cholanate + UDP-glucuronate → UDP + Deoxycholic acid-3glucuronide, CDA-3G | endoplasmic reticulum | 2.4.1.17 | UGT2B7 or UGT2A1 | 23756265, 21995321 Closed in the default model.
MAR01840 | H+ + lithocholate + NADPH + O2 → 3alpha,12alpha-dihydroxy-5beta-cholanate + H2O + NADP+ | endoplasmic reticulum | 1.14.13.95 | CYP8B1 | 11980911 Closed in the default model.
MAR01842 | AMP + H+ + PPi + taurolithocholate → ATP + lithocholate + taurine | peroxisome | 6.2.1.-, 2.3.1.65 | BAAT | 11980911, 11980911 Closed in the default model.
MAR01846 | glycolithocholate + PAPS → H+ + PAP + sulfoglycolithocholate | cytosol | 2.8.2.14 | SULT2A1 | -
MAR03908 | cysteine + O2 → 3-sulfinoalanine + 2 H+ | cytosol | 1.13.11.20 | CDO1 | 7524679
MAR03910 | 3-sulfinoalanine + 2 H+ → CO2 + hypotaurine | cytosol | 4.1.1.15, 4.1.1.29 | GAD1 or GAD2 or CSAD | 1516767, 6128735, 6956856
MAR08063 | 2 3-sulfinoalanine + 2 H+ + O2 → 2 L-cysteate | cytosol | - | - | -
MAR08065 | H+ + L-cysteate → CO2 + taurine | cytosol | 4.1.1.15, 4.1.1.29 | GAD1 or GAD2 or CSAD | -
MAR04679 | cysteamine + O2 → H+ + hypotaurine | cytosol | 1.13.11.19 | ADO | 17153586, 17581819, 3657558 Closed in the default model.
MAR08064 | 2 3-sulfinoalanine + 2 H+ + O2 → 2 L-cysteate | mitochondria | - | - | -
MAR01571: Cytochrome P450, Family 46, Subfamily A, Polypeptide 1 | cholesterol + H+ + NADPH + O2 → H2O + NADP+ + 24-hydroxycholesterol | endoplasmic reticulum | - | CYP46A1 | - Closed in the default model.
MAR01569: Oxysterol 7-Alpha-Hydroxylase | H+ + NADPH + O2 + 24-hydroxycholesterol → H2O + NADP+ + cholest-5-ene-3beta,7alpha,24(S)-triol | endoplasmic reticulum | 1.14.13.15 | CYP39A1 | - Closed in the default model.
MAR02881: Steroid Delta-Isomerase | NAD+ + 20-hydroxycholesterol → H+ + NADH + 7alpha-hydroxycholest-4-en-3-one | mitochondria | 5.3.3.1 | HSD3B1 or HSD3B2 | 10599696, 11067870, 11454857, 1401999 Closed in the default model.
MAR02895: 3Alpha-Hydroxysteroid 3-Dehydrogenase (Si-Specific) | 5beta-cholestane-3alpha,7alpha-diol + 2 NADP+ → 2 H+ + 2 NADPH + 7alpha-hydroxycholest-4-en-3-one | mitochondria | 1.1.1.50 | - | 11454857 Closed in the default model.
MAR10448: Formation of 7-Ketolithocholate | H+ + NADPH + O2 + Chenodeoxycholate → 2 H2O + NADP+ + 7-Ketolithocholate | cytosol | - | - | 11344576, 6631218
MAR10449: Formation of Ursodeoxycholate | H+ + NADPH + 7-Ketolithocholate → NADP+ + ursodeoxycholate | cytosol | - | - | 11344576, 6631218
MAR10450: Formation of Ursodeoxycholyl Coa | ATP + CoA + ursodeoxycholate → AMP + PPi + Ursodeoxycholyl Coenzyme A | cytosol | - | - | 11344576, 6631218
MAR12305: Ursodeoxycholic acid sulfotransferase | PAPS + ursodeoxycholate → H+ + PAP + Ursodeoxycholic acid 3-sulfate | cytosol | 2.8.2.14 | SULT2A1 | 16949895, 19131563, 25210150
MAR10128 | ATP + CoA + ursodeoxycholate → AMP + PPi + ursodeoxycholoyl-CoA | cytosol | - | - | -
MAR10129 | H2O + ursodeoxycholoyl-CoA → CoA + H+ + ursodeoxycholate | cytosol | - | - | - Closed in the default model.
MAR12146: 3-dehydro-chenodehydroxycholic acid formation | H+ + NADPH + O2 + Chenodeoxycholate → 2 H2O + NADP+ + 3-Dehydrochenodeoxychollyc acid; 7oxo-3alpha-hydroxy-5beta-cholan-24-oic acid | cytosol | 1.14.13.97 | CYP3A4 | 15708356, 17263554 Closed in the default model.
MAR12168: UDP-Glucuronosyltransferase (UGT) (cholic acid) | cholate + UDP-glucuronate → UDP + Cholic acid-24glucuronide, CA-24G | endoplasmic reticulum | 2.4.1.17 | UGT2A1 | 10529008, 8244999, 21995321, 23756265 Closed in the default model.
MAR12174: UDP-Glucuronosyltransferase (UGT) cytosolic (chenodeoxycholic acid) | UDP-glucuronate + Chenodeoxycholate → UDP + Chenodeoxycholic acid-24glucuronide, CDCA-24G | cytosol | 2.4.1.17 | UGT2A3 or UGT2A1 or UGT1A3 | 17058234, 23756265, 25210150 Closed in the default model.
MAR12175: UDP-Glucuronosyltransferase (UGT) (chenodeoxycholic acid) | UDP-glucuronate + Chenodeoxycholate → UDP + Chenodeoxycholic acid-24glucuronide, CDCA-24G | endoplasmic reticulum | 2.4.1.17 | UGT2A3 or UGT2A1 or UGT1A3 | 17058234, 23756265, 25210150 Closed in the default model.
MAR12178: UDP-Glucuronosyltransferase (UGT) cytosolic (chenodeoxycholic acid) | UDP-glucuronate + Chenodeoxycholate → UDP + Chenodeoxycholic acid-3glucuronide, CDCA-3G | cytosol | 2.4.1.17 | UGT2A3 or UGT2B7 or UGT2A1 | 17058234, 23756265, 25210150, 16749861, 10529008 Closed in the default model.
MAR12179: UDP-Glucuronosyltransferase (UGT) ER (chenodeoxycholic acid) | UDP-glucuronate + Chenodeoxycholate → UDP + Chenodeoxycholic acid-3glucuronide, CDCA-3G | endoplasmic reticulum | 2.4.1.17 | UGT2A3 or UGT2B7 or UGT2A1 | 17058234, 23756265, 25210150, 16749861, 10529008 Closed in the default model.
MAR12183: Chenodeoxycholic acid 6alpha-hydroxylase | H+ + NADPH + O2 + Chenodeoxycholate → H2O + NADP+ + Hyocholic acid; gamma-Muricholate | cytosol | 1.14.13.97 | CYP3A4 | 10216279, 17263554 Closed in the default model.
MAR12246: UDP-Glucuronosyltransferase (UGT) cytosolic (hyocholic acid) | UDP-glucuronate + Hyocholic acid; gamma-Muricholate → UDP + Hyocholic acid-24glucuronide, HCA-24G | cytosol | 2.4.1.17 | UGT2A3 or UGT2B7 or UGT2A1 | 10529008, 8244999, 21995321, 23756265 Closed in the default model.
MAR12250: UDP-Glucuronosyltransferase (UGT) cytosolic (hyocholic acid) | UDP-glucuronate + Hyocholic acid; gamma-Muricholate → UDP + Hyocholic acid-6glucuronide, HCA-6G | cytosol | 2.4.1.17 | UGT2B4 or UGT2B7 | 10529008, 8244999, 23756265 Closed in the default model.
MAR12247: UDP-Glucuronosyltransferase (UGT) (hyocholic acid) | UDP-glucuronate + Hyocholic acid; gamma-Muricholate → UDP + Hyocholic acid-24glucuronide, HCA-24G | endoplasmic reticulum | 2.4.1.17 | UGT2A3 or UGT2B7 or UGT2A1 | 10529008, 8244999, 21995321, 23756265 Closed in the default model.
MAR12251: UDP-Glucuronosyltransferase (UGT) ER (hyocholic acid) | UDP-glucuronate + Hyocholic acid; gamma-Muricholate → UDP + Hyocholic acid-6glucuronide, HCA-6G | endoplasmic reticulum | 2.4.1.17 | UGT2B4 or UGT2B7 | 10529008, 8244999, 23756265 Closed in the default model.
MAR12255: UDP-Glucuronosyltransferase (UGT) (hyodeoxycholic acid) | UDP-glucuronate + hyodeoxycholate → H+ + UDP + Hyodeoxycholic acid-24glucuronide, HDCA-24G | endoplasmic reticulum | 2.4.1.17 | UGT2A3 or UGT2A1 or UGT1A3 | 10529008, 8244999, 21995321, 23756265 Closed in the default model.
MAR12259: UDP-Glucuronosyltransferase (UGT) ER (hyodeoxycholic acid) | UDP-glucuronate + hyodeoxycholate → H+ + UDP + Hyodeoxycholic acid-6glucuronide, HDCA-6G | endoplasmic reticulum | 2.4.1.17 | UGT2A3 or UGT2B4 or UGT2B7 or UGT2A1 | 10529008, 8244999, 23756265 Closed in the default model.
MAR12273: UDP-Glucuronosyltransferase (UGT) ER (lithocholic acid) | lithocholate + UDP-glucuronate → UDP + Lithocholic acid-24glucuronide, CDCA-24G | endoplasmic reticulum | 2.4.1.17 | UGT2A3 or UGT2B7 or UGT2A1 or UGT1A3 | 17058234, 23756265, 25210150 Closed in the default model.
MAR12277: UDP-Glucuronosyltransferase (UGT) ER (lithocholic acid) | lithocholate + UDP-glucuronate → UDP + Lithocholic acid-3glucuronide, CDCA-3G | endoplasmic reticulum | 2.4.1.17 | UGT2A3 or UGT2B7 or UGT2A1 | 17058234, 23756265, 25210150, 16749861, 10529008, 21995321 Closed in the default model.
MAR12293: Taurodeoxycholic acid sulfotransferase | PAPS + taurodeoxycholate → H+ + PAP + Taurodeoxycholic acid 3-sulfate | cytosol | 2.8.2.14 | SULT2A1 | 16949895, 19131563, 25210150 Closed in the default model.
MAR10080 | ATP + CoA + alpha-muricholic acid → AMP + PPi + alpha-muricholoyl-CoA | cytosol | - | - | 17404808, 19498215 Closed in the default model.
MAR10092 | H2O + alpha-muricholoyl-CoA → CoA + H+ + alpha-muricholic acid | cytosol | - | - | 12810727, 6884990 Closed in the default model.
MAR10094 | ATP + CoA + beta-muricholic acid → AMP + PPi + beta-muricholoyl-CoA | cytosol | 6.2.1.7 | - | 12810727, 6884990 Closed in the default model.
MAR10095 | H2O + beta-muricholoyl-CoA → CoA + H+ + beta-muricholic acid | cytosol | - | - | 12810727, 6884990 Closed in the default model.
MAR10097 | ATP + CoA + omega-muricholic acid → AMP + PPi + omega-muricholoyl-CoA | cytosol | 6.2.1.7 | - | 12810727, 6884990 Closed in the default model.
MAR10098 | H2O + omega-muricholoyl-CoA → CoA + H+ + omega-muricholic acid | cytosol | - | - | 12810727, 6884990 Closed in the default model.
MAR10105 | ATP + CoA + hyocholic acid → AMP + PPi + hyocholoyl-CoA | cytosol | 6.2.1.7 | - | 12810727, 6884990 Closed in the default model.
MAR10106 | H2O + hyocholoyl-CoA → CoA + H+ + hyocholic acid | cytosol | - | - | 12810727, 6884990 Closed in the default model.
MAR10111 | ATP + CoA + dehydrocholic acid → AMP + PPi + dehydrocholoyl-CoA | cytosol | 6.2.1.7 | - | 12810727, 6884990 Closed in the default model.
MAR10112 | H2O + dehydrocholoyl-CoA → CoA + H+ + dehydrocholic acid | cytosol | - | - | 12810727, 6884990 Closed in the default model.